One subsystem of SRR9206458.asm1 (Gibbons-Lab/2021_microbiome_course_data), a genome-scale metabolic model of an organism or community that the file does not name: 4 reactions and 2 genes.
The model file names no subsystems; reactions are grouped by the subsystem or pathway that their identifiers have in BiGG, VMH, KEGG or MetaCyc, so a group may be only a fragment of its pathway.

1. Cadmium  Cd2  transport out via proton antiport  cytosolexternal
   Cadmium [cytosol] + H+ [periplasm] => Cadmium [extracellular space] + H+ [cytosol]
   Genes: k141_46_54

2. Cadmium  Cd2  transport out via proton antiport  periplasmexternal
   Cadmium [periplasm] + H+ [periplasm] => Cadmium [extracellular space] + H+ [cytosol]
   Genes: k141_46_54

3. Zinc  Zn2  transport out via proton antiport  cytosolexternal
   H+ [periplasm] + Zinc [cytosol] => H+ [cytosol] + Zinc [extracellular space]
   Genes: k141_46_54 or k141_62_4

4. Zinc  Zn2  transport out via proton antiport  periplasmexternal
   H+ [periplasm] + Zinc [periplasm] => H+ [cytosol] + Zinc [extracellular space]
   Genes: k141_46_54 or k141_62_4

Subsystem: Heavy Metal Tolerance